KBase model GCF_001483845.1: Cofactor and Prosthetic Group Biosynthesis
Organism: Campylobacter coli
4 reactions and 6 genes.
The model file names no subsystems; reactions are grouped by the subsystem or pathway that their identifiers have in BiGG, VMH, KEGG or MetaCyc, so a group may be only a fragment of its pathway.

1. Biotin synthase (rxn08180_c0), EC 2.8.1.6
   S-Adenosyl-L-methionine + S + Dethiobiotin => L-Methionine + H+ + BIOT + 5'-Deoxyadenosine  (cytosol)
   Genes: ATE51_RS10625

2. 2C-methyl-D-erythritol 2,4 cyclodiphosphate dehydratase (rxn05293_c0)
   NADH + H+ + 2-C-methyl-D-erythritol2-4-cyclodiphosphate => H2O + NAD + 1-Hydroxy-2-methyl-2-butenyl 4-diphosphate  (cytosol)
   Genes: ATE51_RS05600

3. thiazole phosphate synthesis (rxn09310_c0)
   ATP + L-Tyrosine + L-Cysteine + 1-deoxy-D-xylulose5-phosphate => H2O + CO2 + PPi + AMP + L-Alanine + 2 H+ + 4-Methyl-5--2-phosphoethyl-thiazole + 4-Hydroxy-benzylalcohol  (cytosol)
   Genes: ATE51_RS03785 and ATE51_RS03790 and ATE51_RS09545 and ATE51_RS03795

4. S-adenosylmethione:2-demethylmenaquinone methyltransferase (rxn10094_c0)
   S-Adenosyl-L-methionine + 2-Demethylmenaquinone 8 => S-Adenosyl-homocysteine + H+ + Menaquinone 8  (cytosol)